Pathway: Galactose metabolism - Stenotrophomonas sp. LM091
KEGG pathway slm00052
Organism: Stenotrophomonas sp. LM091 (Prokaryotes > Bacteria > other Gammaproteobacteria > Stenotrophomonas)
Genes are placed on KEGG's reference pathway by orthology. The organism may not use every step.
Class: Metabolism > Carbohydrate metabolism

[Reactions]
- UDP-alpha-D-galactose <=> UDP-glucose. UDP-glucose <=> UDP-alpha-D-galactose (R00291, EC 5.1.3.2). Catalysed by UDP-glucose 4-epimerase: BIZ42_17875.
- 2-Dehydro-3-deoxy-D-galactonate => 2-Dehydro-3-deoxy-6-phospho-D-galactonate. ATP + 2-Dehydro-3-deoxy-D-galactonate <=> ADP + 2-Dehydro-3-deoxy-6-phospho-D-galactonate (R03387, EC 2.7.1.58). Catalysed by 2-dehydro-3-deoxygalactonokinase: BIZ42_16780.
- D-Tagatose 6-phosphate <=> D-Tagatose 1,6-bisphosphate. D-Tagatose 6-phosphate + ATP <=> D-Tagatose 1,6-bisphosphate + ADP (R03236, EC 2.7.1.11). Catalysed by ATP-dependent phosphofructokinase / diphosphate-dependent phosphofructokinase: BIZ42_05985.
- D-Tagatose 1,6-bisphosphate <=> Glycerone phosphate + D-Glyceraldehyde 3-phosphate (R01069, EC 4.1.2.40). Catalysed by D-tagatose-1,6-bisphosphate aldolase subunit GatZ/KbaZ: BIZ42_08420.
- alpha-D-Glucose <=> alpha-D-Glucose 6-phosphate. ATP + alpha-D-Glucose <=> ADP + alpha-D-Glucose 6-phosphate (R01786, EC 2.7.1.2). Catalysed by glucokinase: BIZ42_06710, BIZ42_16945, BIZ42_18110.
- Sucrose => D-Glucose + D-Fructose. Sucrose + H2O <=> D-Fructose + D-Glucose (R00801, EC 3.2.1.20). Catalysed by alpha-glucosidase: BIZ42_08405, BIZ42_14400, BIZ42_14410.
- D-Glucose 1-phosphate <=> UDP-glucose. UTP + D-Glucose 1-phosphate <=> Diphosphate + UDP-glucose (R00289, EC 2.7.7.9). Catalysed by UTP--glucose-1-phosphate uridylyltransferase: BIZ42_17620.
- D-Glucose 1-phosphate <=> alpha-D-Glucose 6-phosphate (R00959, EC 5.4.2.2). Catalysed by phosphomannomutase / phosphoglucomutase: BIZ42_10995, BIZ42_11960.
- D-Galactosamine 6-phosphate => D-Tagatose 6-phosphate. D-Galactosamine 6-phosphate + H2O <=> D-Tagatose 6-phosphate + Ammonia (R08365, EC 3.5.99.-). Catalysed by D-galactosamine 6-phosphate deaminase/isomerase: BIZ42_08410.
